Lactobacillus plantarum strain LY-78 (Tjmoutinho/Lactobacillus): Amino sugar and nucleotide sugar metabolism
Organism: Lactiplantibacillus plantarum
14 reactions and 15 genes.
The model file names no subsystems; reactions are grouped by the subsystem or pathway that their identifiers have in BiGG, VMH, KEGG or MetaCyc, so a group may be only a fragment of its pathway.

- CDPparatose <=> CDPtyvelose in the cytosol. CDP-3,6-dideoxy-D-glucose 2-epimerase (EC 5.1.3.10), encoded by 1590_._293_._peg_._935.
- H2O + N-Acetyl-D-glucosamine 6-phosphate <=> Acetate + D-Glucosamine phosphate in the cytosol. N-Acetyl-D-glucosamine-6-phosphate amidohydrolase (EC 3.5.1.25), encoded by 1590_._293_._peg_._1409.
- H2O + D-Glucosamine phosphate => NH3 + D-fructose-6-phosphate in the cytosol. D-glucosamine-6-phosphate aminohydrolase (ketol isomerizing) (EC 3.5.99.6), encoded by 1590_._293_._peg_._1678.
- D-Glucosamine1-phosphate <=> D-Glucosamine phosphate in the cytosol. D-Glucosamine 1-phosphate 1,6-phosphomutase (EC 5.4.2.10), encoded by 1590_._293_._peg_._1240.
- N-Acetyl-D-glucosamine 6-phosphate <=> N-Acetylmannosamine 6-phosphate in the cytosol. N-Acetyl-D-glucosamine 6-phosphate 2-epimerase (EC 5.1.3.9), encoded by 1590_._293_._peg_._1928.
- ATP + N-Acetyl-D-mannosamine <=> ADP + H+ + N-Acetylmannosamine 6-phosphate in the cytosol. ATP:N-acyl-D-mannosamine 6-phosphotransferase (EC 2.7.1.60), encoded by 1590_._293_._peg_._2445.
- NADP + UDP-MurNAc <=> NADPH + H+ + UDP-N-acetylglucosamine enolpyruvate in the cytosol. UDP-N-acetylmuramate:NADP+ oxidoreductase (EC 1.1.1.158, 1.3.1.98), encoded by 1590_._293_._peg_._1246.
- UDP-N-acetylglucosamine + Phosphoenolpyruvate <=> Phosphate + UDP-N-acetylglucosamine enolpyruvate in the cytosol. Phosphoenolpyruvate:UDP-N-acetyl-D-glucosamine 1-carboxyvinyl-transferase (EC 2.5.1.7), encoded by 1590_._293_._peg_._1469 or 1590_._293_._peg_._2913.
- Acetyl-CoA + D-Glucosamine1-phosphate => CoA + H+ + N-Acetyl-D-glucosamine1-phosphate in the cytosol. Acetyl-CoA:D-glucosamine-1-phosphate N-acetyltransferase (EC 2.3.1.157), encoded by 1590_._293_._peg_._1486 and 1590_._293_._peg_._1486.
- UTP + N-Acetyl-D-glucosamine1-phosphate <=> PPi + UDP-N-acetylglucosamine in the cytosol. UTP:N-acetyl-alpha-D-glucosamine-1-phosphate uridylyltransferase (EC 2.7.7.23), encoded by (1590_._293_._peg_._1486 and 1590_._293_._peg_._1486) or 1590_._293_._peg_._1860.
- H2O + UDP-N-acetylglucosamine => UDP + N-Acetyl-D-mannosamine in the cytosol. UDP-N-acetyl-D-glucosamine 2-epimerase (EC 3.2.1.183, 5.1.3.14), encoded by 1590_._293_._peg_._935.
- UDP-N-acetylglucosamine <=> UDP-N-acetyl-D-galactosamine in the cytosol. UDP-N-acetyl-D-glucosamine 4-epimerase (EC 5.1.3.2, 5.1.3.7), encoded by 1590_._293_._peg_._130 or 1590_._293_._peg_._1340 or 1590_._293_._peg_._1992.
- UDP-N-acetylglucosamine <=> UDP-N-acetyl-D-mannosamine in the cytosol. UDP-N-acetyl-D-glucosamine 2-epimerase (EC 5.1.3.14), encoded by 1590_._293_._peg_._935.
- ATP + D-Galacturonate <=> ADP + H+ + D-Galacturonate 1-phosphate in the cytosol. ATP:D-galacturonate 1-phosphotransferase (EC 2.7.1.44), encoded by 1590_._293_._peg_._675.